Galactose metabolism - Microbacterium sp. che218
KEGG pathway micm00052
Organism: Microbacterium sp. che218 (Prokaryotes > Bacteria > Actinomycetota > Microbacterium)
Projected from a reference pathway through KEGG orthologs, so not all of it need apply to this organism.
Only part of this genome's gene assignments is listed here.
Class: Metabolism > Carbohydrate metabolism

Galactose degradation, Leloir pathway, galactose => alpha-D-glucose-1P (module M00632, complete in this genome)
1. D-Galactose => alpha-D-Galactose. Reaction R10619.
2. alpha-D-Galactose => alpha-D-Galactose 1-phosphate. ATP + alpha-D-Galactose <=> ADP + alpha-D-Galactose 1-phosphate (R01092, EC 2.7.1.6). Catalysed by galactokinase: galK (CHE218_25270).
3. alpha-D-Galactose 1-phosphate + UDP-glucose <=> UDP-alpha-D-galactose + D-Glucose 1-phosphate. UDP-glucose + alpha-D-Galactose 1-phosphate <=> D-Glucose 1-phosphate + UDP-alpha-D-galactose (R00955, EC 2.7.7.12). Catalysed by UDPglucose--hexose-1-phosphate uridylyltransferase: galT (CHE218_25280).
4. UDP-alpha-D-galactose <=> UDP-glucose. UDP-glucose <=> UDP-alpha-D-galactose (R00291, EC 5.1.3.2). Catalysed by UDP-glucose 4-epimerase: galE (CHE218_30650).

Further reactions
* D-Galactose <=> D-Tagatose (R13545, EC 5.3.1.4). Catalysed by L-arabinose isomerase: araA (CHE218_26940).
* alpha-D-Glucose <=> alpha-D-Glucose 6-phosphate. ATP + alpha-D-Glucose <=> ADP + alpha-D-Glucose 6-phosphate (R01786, EC 2.7.1.2). Catalysed by glucokinase: CHE218_21460, CHE218_30290.
* D-Glucose 1-phosphate <=> UDP-glucose. UTP + D-Glucose 1-phosphate <=> Diphosphate + UDP-glucose (R00289, EC 2.7.7.9). Catalysed by UTP--glucose-1-phosphate uridylyltransferase: galU (CHE218_32260).
* D-Glucose 1-phosphate <=> alpha-D-Glucose 6-phosphate (R00959, EC 5.4.2.2). Catalysed by phosphoglucomutase: pgm (CHE218_25620).

Modules complete in this genome
* Galactose degradation, Leloir pathway, galactose => alpha-D-glucose-1P (M00632)
* UDP-Gal biosynthesis, Gal => UDP-Gal (M00554)
* UDP-Galf biosynthesis, UDP-Glc => UDP-Galf (M01004)
